One subsystem of 317018.4 (emmamglass/ProbioticsAndWomensHealth), a genome-scale metabolic model of Nesterenkonia sandarakina: 16 reactions and 26 genes.
The model file names no subsystems; reactions are grouped by the subsystem or pathway that their identifiers have in BiGG, VMH, KEGG or MetaCyc, so a group may be only a fragment of its pathway.
Identifiers like sdv:BN159_1445 are KEGG genes, often of other species, which seem to stand in for this genome's matching genes.

1. L-fucose:NAD+ 1-oxidoreductase, EC 1.1.1.122
   L-Fucose + NAD ⇌ L-Fucono-1,5-lactone + NADH + H+  (cytosol)
   Genes: sdv:BN159_1445 or hmn:HM131_02040 or ble:BleG1_0470 or tap:GZ22_00265

2. Mannose-1-Phosphate Guanylyltransferase, EC 2.7.7.13
   D-Mannose1-phosphate + GTP → GDP-mannose + PPi  (cytosol)
   Genes: cig:E7741_11465 or pste:PSTEL_01980

3. Protein-N(pai)-phosphohistidine:sugar N(pai)-phosphotransferase, EC 2.7.1.69
   D-Mannitol + Protein N-pros-phosphohistidine ⇌ Protein histidine + 1-O-phosphonato-D-mannitol  (cytosol)
   Genes: msed:E3O41_03855 or dat:HRM2_08670

4. Protein-N(pai)-phosphohistidine:sugar N(pai)-phosphotransferase, EC 2.7.1.69
   D-Fructose + Protein N-pros-phosphohistidine ⇌ D-fructose-1-phosphate + Protein histidine  (cytosol)
   Genes: arw:MB46_15265

5. Fructose-1-Phosphate Kinase, EC 2.7.1.56
   ATP + D-fructose-1-phosphate ⇌ D-fructose-1,6-bisphosphate + ADP + H+  (cytosol)
   Genes: cart:PA27867_2448

6. D-Fructose 1-phosphate D-glyceraldehyde-3-phosphate-lyase, EC 4.1.2.13
   D-fructose-1-phosphate ⇌ Glycerone-phosphate + D-Glyceraldehyde  (cytosol)
   Genes: glu:F0M17_01075

7. L-Fuculose-1-Phosphate Lactaldehyde-Lyase, EC 4.1.2.17
   L-Fuculose1-phosphate ⇌ L-Lactaldehyde + Glycerone-phosphate  (cytosol)
   Genes: maru:FIU81_05055

8. ATP:D-glyceraldehyde 3-phosphotransferase, EC 2.7.1.28
   ATP + D-Glyceraldehyde ⇌ ADP + H+ + Glyceraldehyde3-phosphate  (cytosol)
   Genes: bfa:Bfae_29810 or mamo:A6B35_06670

9. D-Allose-6-Phosphate Aldose-Ketose-Isomerase, EC 5.3.1.-
   D-Allose 6-phosphate ⇌ Allulose 6-phosphate  (cytosol)
   Genes: cig:E7741_08955 or kpl:KPaMU14_00725 or dca:Desca_2643 or tte:TTE0146

10. D-Mannose 6-phosphate 1,6-phosphomutase, EC 5.4.2.8
   D-Mannose1-phosphate ⇌ D-mannose-6-phosphate  (cytosol)
   Genes: nae:BHE16_06285 or psni:NIBR502771_19290

11. D-mannose-6-phosphate aldose-ketose-isomerase, EC 5.3.1.8
   D-mannose-6-phosphate ⇌ 6-O-phosphonato-beta-D-fructofuranose  (cytosol)
   Genes: arth:C3B78_05810

12. ATP:D-fructose 6-phosphotransferase, EC 2.7.1.1, 2.7.1.4
   ATP + D-Fructose ⇌ 6-O-phosphonato-beta-D-fructofuranose + ADP + H+  (cytosol)
   Genes: mlu:Mlut_00940

13. Diphosphate:Beta-D-Fructose-6-Phosphate 1-Phosphotransferase, EC 2.7.1.90
   PPi + 6-O-phosphonato-beta-D-fructofuranose ⇌ Phosphate + H+ + 1,6-di-O-phosphonato-beta-D-fructofuranose  (cytosol)
   Genes: krs:EQG70_05650

14. D-Mannitol-1-Phosphate:Nad+ 5-Oxidoreductase, EC 1.1.1.140
   D-mannitol-1-phosphate + NAD ⇌ NADH + H+ + 6-O-phosphonato-beta-D-fructofuranose  (cytosol)
   Genes: msed:E3O41_03850

15. beta-D-Fructan fructohydrolase, EC 3.2.1.80
   Levan + H2O ⇌ D-Fructose  (cytosol)
   Genes: marf:CJ739_2575

16. alpha-D-Glucose aldose-ketose-isomerase, EC 5.3.1.5
   ALPHA-D-GLUCOSE ⇌ D-Fructose  (cytosol)
   Genes: gez:FE251_03950

Subsystem: Fructose and mannose metabolism